Cardiolipin Biosynthesis CL(13:0/a-15:0/a-15:0/19:0) (SMP0196576)

Organism: Homo sapiens
Category: Metabolite Pathway / Metabolic

Summary
Cardiolipin (CL) is an important component of the inner mitochondrial membrane where it constitutes about 20% of the total lipid composition. It is essential for the optimal function of numerous enzymes that are involved in mitochondrial energy metabolism (Wikipedia). Cardiolipin biosynthesis occurs mainly in the mitochondria, but there also exists an alternative synthesis route for CDP-diacylglycerol that takes place in the endoplasmic reticulum. This second route may supplement this pathway. All membrane-localized enzymes are coloured dark green in the image. First, dihydroxyacetone phosphate (or glycerone phosphate) from glycolysis is used by the cytosolic enzyme glycerol-3-phosphate dehydrogenase [NAD(+)] to synthesize sn-glycerol 3-phosphate. Second, the mitochondrial outer membrane enzyme glycerol-3-phosphate acyltransferase esterifies an acyl-group to the sn-1 position of sn-glycerol 3-phosphate to form 1-acyl-sn-glycerol 3-phosphate (lysophosphatidic acid or LPA). Third, the enzyme 1-acyl-sn-glycerol-3-phosphate acyltransferase converts LPA into phosphatidic acid (PA or 1,2-diacyl-sn-glycerol 3-phosphate) by esterifying an acyl-group to the sn-2 position of the glycerol backbone. PA is then transferred to the inner mitochondrial membrane to continue cardiolipin synthesis. Fourth, magnesium-dependent phosphatidate cytidylyltransferase catalyzes the conversion of PA into CDP-diacylglycerol. Fifth, CDP-diacylglycerol--glycerol-3-phosphate 3-phosphatidyltransferase synthesizes phosphatidylglycerophosphate (PGP). Sixth, phosphatidylglycerophosphatase and protein-tyrosine phosphatase dephosphorylates PGP to form phosphatidylglycerol (PG). Last, cardiolipin synthase catalyzes the synthesis of cardiolipin by transferring a phosphatidyl group from a second CDP-diacylglycerol to PG. It requires a divalent metal cation cofactor.

References
PMID 16678169, PMID 21173190, PMID 22409430, PMID 18238778, PMID 24549054, PMID 7772607, PMID 14702039, PMID 17974005